Transport in Komagataella phaffii GS115 (part 13 of 31)
Subsystem of pcSecPichia (edkerk/pcSecYeastSpecies), a genome-scale metabolic model of Komagataella phaffii GS115. It holds 6203 reactions and 186 genes.
The model file names no subsystems; reactions are grouped by the subsystem or pathway that their identifiers have in BiGG, VMH, KEGG or MetaCyc, so a group may be only a fragment of its pathway.

- H2O [cytoplasm] + GTP [cytoplasm] + PAS_chr2-1_0454_mature [Golgi] => H+ [cytoplasm] + Phosphate [cytoplasm] + GDP [cytoplasm] + PAS_chr2-1_0454_mature [cell envelope]. PAS chr2-1 0454 mature HDSVI Arf1p Pep12p Swa2p Chc1p Clc1p Apl4p Apl2p Apm1p Aps1p, no gene assigned.
- H2O [cytoplasm] + GTP [cytoplasm] + PAS_chr2-1_0454_mature [cell envelope] => H+ [cytoplasm] + Phosphate [cytoplasm] + GDP [cytoplasm] + PAS_chr2-1_0454_folding [extracellular]. PAS chr2-1 0454 mature HDSVII Vps1p Chc1p Clc1p, no gene assigned.
- PAS_chr2-1_0454_folding [extracellular] => 13BGHe_no_1_fwd_complex [cytoplasm]. 13BGHe_no_1_fwd_complex_formation, no gene assigned.
- PAS_chr2-1_0454_folding [extracellular] => 13BGH_no_2_fwd_complex [cytoplasm]. 13BGH_no_2_fwd_complex_formation, no gene assigned.
- PAS_chr2-1_0456_peptide [cytoplasm] => PAS_chr2-1_0456_peptide [mitochondrion]. Importing PAS_chr2-1_0456 into m, no gene assigned.
- PAS_chr2-1_0456_subunit [mitochondrion] => PAS_chr2-1_0456_subunit [cytoplasm]. export PAS_chr2-1_0456 subunit from m, no gene assigned.
- PAS_chr2-1_0456_subunit [mitochondrion] => PAS_chr2-1_0456_subunit [cytoplasm]. export PAS_chr2-1_0456 subunit from m, no gene assigned.
- 17 H2O [cytoplasm] + 17 ATP [cytoplasm] + PAS_chr2-1_0466_translocate_3 [cytoplasm] => 17 H+ [cytoplasm] + 17 Phosphate [cytoplasm] + 17 ADP [cytoplasm] + PAS_chr2-1_0466 [endoplasmic reticulum]. PAS_chr2-1_0466_Post_translation_PSTA_sec_BIP_NEFS_complex, no gene assigned.
- H2O [cytoplasm] + PAS_chr2-1_0466_translocate_3 [cytoplasm] => PAS_chr2-1_0466 [endoplasmic reticulum] + PAS_chr2-1_0466_sp [endoplasmic reticulum]. PAS_chr2-1_0466_Signal peptidase, no gene assigned.
- PAS_chr2-1_0466_sp [endoplasmic reticulum] => PAS_chr2-1_0466_sp [cytoplasm]. PAS_chr2-1_0466_export sp to cytosol, no gene assigned.
- 8 Ubiquitin_for_Transfer [cytoplasm] + PAS_chr2-1_0466_M9_misf_G5 [endoplasmic reticulum] => 8 Ubiquitin [cytoplasm] + PAS_chr2-1_0466_M9_misf_G6 [cytoplasm]. PAS_chr2-1_0466_M9_Survaliancecplx formation of misfoled protein_Yos9p_Hrd1p_Hrd3p, no gene assigned.
- PAS_chr2-1_0466_M9_misf_G6 [cytoplasm] => 2 N-Acetyl-D-glucosamine 1-phosphate [cytoplasm] + 7 D-Mannose [endoplasmic reticulum] + PAS_chr2-1_0466_misfolding [cytoplasm]. PAS chr2-1 0466 M9 ERAD sec Dsk2p Rad23p Png1p Uba1p complex, no gene assigned.
- PAS_chr2-1_0466_M8_COP_coated [endoplasmic reticulum] => PAS_chr2-1_0466_M8_COP_coated [cytoplasm]. PAS_chr2-1_0466_M8_COPII_common_ERGLA_Sec12p_Sar1p_Sec23p_Sec24p_Erv29p COPII formation, no gene assigned.
- H2O [cytoplasm] + GTP [cytoplasm] + PAS_chr2-1_0466_M8_COP_coated [cytoplasm] => H+ [cytoplasm] + Phosphate [cytoplasm] + GDP [cytoplasm] + PAS_chr2-1_0466_M8 [Golgi]. PAS_chr2-1_0466_M8_COPII_common_ERGLA_Ypt1p_Uso1p_bug1p_Bet3p_Bet5p_Trs20p_Trs23p_Trs31p_Trs33p COPII fusion, no gene assigned.
- H2O [cytoplasm] + GTP [cytoplasm] + PAS_chr2-1_0466_M8_GNG_G4_mature [Golgi] => H+ [cytoplasm] + Phosphate [cytoplasm] + GDP [cytoplasm] + PAS_chr2-1_0466_folding [cell envelope]. PAS chr2-1 0466 M8 GNG G4 mature LDSV Arf1p Sec3p Sec5p Sec6p Sec8p Sec10p Sec15p Exo70p Exo84p Sec4p Chc1p Clc1p, no gene assigned.
- PAS_chr2-1_0466_folding [cell envelope] => pla2_2e_no_2_fwd_complex [cytoplasm]. pla2_2e_no_2_fwd_complex_formation, no gene assigned.
- PAS_chr2-1_0466_folding [cell envelope] => pla2_2_no_2_fwd_complex [cytoplasm]. pla2_2_no_2_fwd_complex_formation, no gene assigned.
- PAS_chr2-1_0466_folding [cell envelope] => TAGL_PP_no_4_fwd_complex [cytoplasm]. TAGL_PP_no_4_fwd_complex_formation, no gene assigned.
- 14 H2O [cytoplasm] + 14 ATP [cytoplasm] + PAS_chr2-1_0489_translocate_3 [cytoplasm] => 14 H+ [cytoplasm] + 14 Phosphate [cytoplasm] + 14 ADP [cytoplasm] + PAS_chr2-1_0489 [endoplasmic reticulum]. PAS_chr2-1_0489_Post_translation_PSTA_sec_BIP_NEFS_complex, no gene assigned.
- H2O [cytoplasm] + PAS_chr2-1_0489_translocate_3 [cytoplasm] => PAS_chr2-1_0489 [endoplasmic reticulum] + PAS_chr2-1_0489_sp [endoplasmic reticulum]. PAS_chr2-1_0489_Signal peptidase, no gene assigned.
- PAS_chr2-1_0489_sp [endoplasmic reticulum] => PAS_chr2-1_0489_sp [cytoplasm]. PAS_chr2-1_0489_export sp to cytosol, no gene assigned.
- 8 Ubiquitin_for_Transfer [cytoplasm] + PAS_chr2-1_0489_OG_M1_M9_misf_G5 [endoplasmic reticulum] => 8 Ubiquitin [cytoplasm] + PAS_chr2-1_0489_OG_M1_M9_misf_G6 [cytoplasm]. PAS_chr2-1_0489_OG_M1_M9_Survaliancecplx formation of misfoled protein_Yos9p_Hrd1p_Hrd3p, no gene assigned.
- PAS_chr2-1_0489_OG_M1_M9_misf_G6 [cytoplasm] => 2 N-Acetyl-D-glucosamine 1-phosphate [cytoplasm] + 8 D-Mannose [endoplasmic reticulum] + PAS_chr2-1_0489_misfolding [cytoplasm]. PAS chr2-1 0489 OG M1 M9 ERAD sec Dsk2p Rad23p Png1p Uba1p complex, no gene assigned.
- PAS_chr2-1_0489_OG_M1_M8_COP_coated [endoplasmic reticulum] => PAS_chr2-1_0489_OG_M1_M8_COP_coated [cytoplasm]. PAS_chr2-1_0489_OG_M1_M8_COPII_common_ERGLA_Sec12p_Sar1p_Sec23p_Sec24p_Erv29p COPII formation, no gene assigned.
- H2O [cytoplasm] + GTP [cytoplasm] + PAS_chr2-1_0489_OG_M1_M8_COP_coated [cytoplasm] => H+ [cytoplasm] + Phosphate [cytoplasm] + GDP [cytoplasm] + PAS_chr2-1_0489_OG_M1_M8 [Golgi]. PAS_chr2-1_0489_OG_M1_M8_COPII_common_ERGLA_Ypt1p_Uso1p_bug1p_Bet3p_Bet5p_Trs20p_Trs23p_Trs31p_Trs33p COPII fusion, no gene assigned.
- 4 H2O [cytoplasm] + 4 GTP [cytoplasm] + PAS_chr2-1_0489_OG_M1_M8_GNG_G4_GOG_G1_mature [Golgi] => 4 H+ [cytoplasm] + 4 Phosphate [cytoplasm] + 4 GDP [cytoplasm] + PAS_chr2-1_0489_folding [vacuolar membrane]. PAS_chr2-1_0489_OG_M1_M8_GNG_G4_GOG_G1_mature_Direct vacuol transit pathway_Apl6p_Aps3p_Apm3p_Apl5p_Vam3p_Clc1p_Chc1p_Arf1p_Swa2p_Vps1p, no gene assigned.
- PAS_chr2-1_0489_folding [vacuolar membrane] => INSTt2_no_1_fwd_complex [cytoplasm]. INSTt2_no_1_fwd_complex_formation, no gene assigned.
- 14 H2O [cytoplasm] + 14 ATP [cytoplasm] + PAS_chr2-1_0498_translocate_3 [cytoplasm] => 14 H+ [cytoplasm] + 14 Phosphate [cytoplasm] + 14 ADP [cytoplasm] + PAS_chr2-1_0498 [endoplasmic reticulum]. PAS_chr2-1_0498_Post_translation_PSTA_sec_BIP_NEFS_complex, no gene assigned.
- H2O [cytoplasm] + PAS_chr2-1_0498_translocate_3 [cytoplasm] => PAS_chr2-1_0498 [endoplasmic reticulum] + PAS_chr2-1_0498_sp [endoplasmic reticulum]. PAS_chr2-1_0498_Signal peptidase, no gene assigned.
- PAS_chr2-1_0498_sp [endoplasmic reticulum] => PAS_chr2-1_0498_sp [cytoplasm]. PAS_chr2-1_0498_export sp to cytosol, no gene assigned.
- 8 Ubiquitin_for_Transfer [cytoplasm] + PAS_chr2-1_0498_M9_misf_G5 [endoplasmic reticulum] => 8 Ubiquitin [cytoplasm] + PAS_chr2-1_0498_M9_misf_G6 [cytoplasm]. PAS chr2-1 0498 M9 ERADM sec Sbh1p Sss1p Ssh1p Cdc48p Ubx2p Ufd1p Npl4p complex, no gene assigned.
- PAS_chr2-1_0498_M9_misf_G6 [cytoplasm] => 2 N-Acetyl-D-glucosamine 1-phosphate [cytoplasm] + 7 D-Mannose [endoplasmic reticulum] + PAS_chr2-1_0498_misfolding [cytoplasm]. PAS chr2-1 0498 M9 ERAD sec Dsk2p Rad23p Png1p Uba1p complex, no gene assigned.
- PAS_chr2-1_0498_M8_COP_coated [endoplasmic reticulum] => PAS_chr2-1_0498_M8_COP_coated [cytoplasm]. PAS_chr2-1_0498_M8_COPII_common_ERGLA_Sec12p_Sar1p_Sec23p_Sec24p_Erv29p COPII formation, no gene assigned.
- H2O [cytoplasm] + GTP [cytoplasm] + PAS_chr2-1_0498_M8_COP_coated [cytoplasm] => H+ [cytoplasm] + Phosphate [cytoplasm] + GDP [cytoplasm] + PAS_chr2-1_0498_M8 [Golgi]. PAS_chr2-1_0498_M8_COPII_common_ERGLA_Ypt1p_Uso1p_bug1p_Bet3p_Bet5p_Trs20p_Trs23p_Trs31p_Trs33p COPII fusion, no gene assigned.
- 2 H2O [cytoplasm] + 2 GTP [cytoplasm] + PAS_chr2-1_0498_M8_GNG_G4_mature [Golgi] => 2 H+ [cytoplasm] + 2 Phosphate [cytoplasm] + 2 GDP [cytoplasm] + PAS_chr2-1_0498_M8_GNG_G4_mature_COPI_G1 [cytoplasm]. PAS chr2-1 0498 M8 GNG G4 mature GLER COPI formation Arf1p Gea2p Rer1p Erd2p Cop1p Sec26p Sec27p Sec21p Ret2p Sec28p Ret3p, no gene assigned.
- PAS_chr2-1_0498_M8_GNG_G4_mature_COPI_G1 [cytoplasm] => PAS_chr2-1_0498_mature [endoplasmic reticulum]. PAS chr2-1 0498 M8 GNG G4 mature GLER COPI uncoating and fission Rer1p Ret2p Cop1p Sec27p Sec21p Bet1p, no gene assigned.
- PAS_chr2-1_0498_mature [endoplasmic reticulum] => PAS_chr2-1_0498_folding [endoplasmic reticulum membrane]. PAS_chr2-1_0498_M8_GNG_G4_mature_GLER3_final demand, no gene assigned.
- PAS_chr2-1_0498_folding [endoplasmic reticulum membrane] => DOLK_no_1_fwd_complex [cytoplasm]. DOLK_no_1_fwd_complex_formation, no gene assigned.
- PAS_chr2-1_0500_peptide [cytoplasm] => PAS_chr2-1_0500_peptide [nucleus]. Importing PAS_chr2-1_0500 into n, no gene assigned.
- PAS_chr2-1_0500_subunit [nucleus] => PAS_chr2-1_0500_subunit [cytoplasm]. export PAS_chr2-1_0500 subunit from n, no gene assigned.
- PAS_chr2-1_0500_subunit [nucleus] => PAS_chr2-1_0500_subunit [cytoplasm]. export PAS_chr2-1_0500 subunit from n, no gene assigned.
- PAS_chr2-1_0506_peptide [cytoplasm] => PAS_chr2-1_0506_peptide [nucleus]. Importing PAS_chr2-1_0506 into n, no gene assigned.
- PAS_chr2-1_0506_subunit [nucleus] => PAS_chr2-1_0506_subunit [cytoplasm]. export PAS_chr2-1_0506 subunit from n, no gene assigned.
- PAS_chr2-1_0506_subunit [nucleus] => PAS_chr2-1_0506_subunit [cytoplasm]. export PAS_chr2-1_0506 subunit from n, no gene assigned.
- PAS_chr2-1_0512_peptide [cytoplasm] => PAS_chr2-1_0512_peptide [nucleus]. Importing PAS_chr2-1_0512 into n, no gene assigned.
- PAS_chr2-1_0512_subunit [nucleus] => PAS_chr2-1_0512_subunit [cytoplasm]. export PAS_chr2-1_0512 subunit from n, no gene assigned.
- PAS_chr2-1_0512_subunit [nucleus] => PAS_chr2-1_0512_subunit [cytoplasm]. export PAS_chr2-1_0512 subunit from n, no gene assigned.
- PAS_chr2-1_0520_peptide [cytoplasm] => PAS_chr2-1_0520_peptide [nucleus]. Importing PAS_chr2-1_0520 into n, no gene assigned.
- PAS_chr2-1_0520_subunit [nucleus] => PAS_chr2-1_0520_subunit [cytoplasm]. export PAS_chr2-1_0520 subunit from n, no gene assigned.
- PAS_chr2-1_0520_subunit [nucleus] => PAS_chr2-1_0520_subunit [cytoplasm]. export PAS_chr2-1_0520 subunit from n, no gene assigned.
- PAS_chr2-1_0530_peptide [cytoplasm] => PAS_chr2-1_0530_peptide [mitochondrion]. Importing PAS_chr2-1_0530 into m, no gene assigned.
- PAS_chr2-1_0530_subunit [mitochondrion] => PAS_chr2-1_0530_subunit [cytoplasm]. export PAS_chr2-1_0530 subunit from m, no gene assigned.
- PAS_chr2-1_0530_subunit [mitochondrion] => PAS_chr2-1_0530_subunit [cytoplasm]. export PAS_chr2-1_0530 subunit from m, no gene assigned.
- PAS_chr2-1_0545_peptide [cytoplasm] => PAS_chr2-1_0545_peptide [peroxisome]. Importing PAS_chr2-1_0545 into p, no gene assigned.
- PAS_chr2-1_0545_subunit [peroxisome] => PAS_chr2-1_0545_subunit [cytoplasm]. export PAS_chr2-1_0545 subunit from p, no gene assigned.
- PAS_chr2-1_0545_subunit [peroxisome] => PAS_chr2-1_0545_subunit [cytoplasm]. export PAS_chr2-1_0545 subunit from p, no gene assigned.
- 14 H2O [cytoplasm] + 14 ATP [cytoplasm] + PAS_chr2-1_0549_translocate_3 [cytoplasm] => 14 H+ [cytoplasm] + 14 Phosphate [cytoplasm] + 14 ADP [cytoplasm] + PAS_chr2-1_0549 [endoplasmic reticulum]. PAS_chr2-1_0549_Post_translation_PSTA_sec_BIP_NEFS_complex, no gene assigned.
- H2O [cytoplasm] + PAS_chr2-1_0549_translocate_3 [cytoplasm] => PAS_chr2-1_0549 [endoplasmic reticulum] + PAS_chr2-1_0549_sp [endoplasmic reticulum]. PAS_chr2-1_0549_Signal peptidase, no gene assigned.
- PAS_chr2-1_0549_sp [endoplasmic reticulum] => PAS_chr2-1_0549_sp [cytoplasm]. PAS_chr2-1_0549_export sp to cytosol, no gene assigned.
- 8 Ubiquitin_for_Transfer [cytoplasm] + PAS_chr2-1_0549_M9_misf_G5 [endoplasmic reticulum] => 8 Ubiquitin [cytoplasm] + PAS_chr2-1_0549_M9_misf_G6 [cytoplasm]. PAS chr2-1 0549 M9 ERADM sec Sbh1p Sss1p Ssh1p Cdc48p Ubx2p Ufd1p Npl4p complex, no gene assigned.
- PAS_chr2-1_0549_M9_misf_G6 [cytoplasm] => 2 N-Acetyl-D-glucosamine 1-phosphate [cytoplasm] + 7 D-Mannose [endoplasmic reticulum] + PAS_chr2-1_0549_misfolding [cytoplasm]. PAS chr2-1 0549 M9 ERAD sec Dsk2p Rad23p Png1p Uba1p complex, no gene assigned.
- PAS_chr2-1_0549_M8_COP_coated [endoplasmic reticulum] => PAS_chr2-1_0549_M8_COP_coated [cytoplasm]. PAS_chr2-1_0549_M8_COPII_common_ERGLA_Sec12p_Sar1p_Sec23p_Sec24p_Erv29p COPII formation, no gene assigned.
- H2O [cytoplasm] + GTP [cytoplasm] + PAS_chr2-1_0549_M8_COP_coated [cytoplasm] => H+ [cytoplasm] + Phosphate [cytoplasm] + GDP [cytoplasm] + PAS_chr2-1_0549_M8 [Golgi]. PAS_chr2-1_0549_M8_COPII_common_ERGLA_Ypt1p_Uso1p_bug1p_Bet3p_Bet5p_Trs20p_Trs23p_Trs31p_Trs33p COPII fusion, no gene assigned.
- 2 H2O [cytoplasm] + 2 GTP [cytoplasm] + PAS_chr2-1_0549_M8_GNG_G4_mature [Golgi] => 2 H+ [cytoplasm] + 2 Phosphate [cytoplasm] + 2 GDP [cytoplasm] + PAS_chr2-1_0549_M8_GNG_G4_mature_COPI_G1 [cytoplasm]. PAS chr2-1 0549 M8 GNG G4 mature GLER COPI formation Arf1p Gea2p Rer1p Erd2p Cop1p Sec26p Sec27p Sec21p Ret2p Sec28p Ret3p, no gene assigned.
- PAS_chr2-1_0549_M8_GNG_G4_mature_COPI_G1 [cytoplasm] => PAS_chr2-1_0549_mature [endoplasmic reticulum]. PAS chr2-1 0549 M8 GNG G4 mature GLER COPI uncoating and fission Rer1p Ret2p Cop1p Sec27p Sec21p Bet1p, no gene assigned.
- PAS_chr2-1_0549_mature [endoplasmic reticulum] => PAS_chr2-1_0549_folding [endoplasmic reticulum membrane]. PAS_chr2-1_0549_M8_GNG_G4_mature_GLER3_final demand, no gene assigned.
- PAS_chr2-1_0549_folding [endoplasmic reticulum membrane] => BMTer_no_11_fwd_complex [cytoplasm]. BMTer_no_11_fwd_complex_formation, no gene assigned.
- PAS_chr2-1_0549_folding [endoplasmic reticulum membrane] => DOLPGT1_no_1_fwd_complex [cytoplasm]. DOLPGT1_no_1_fwd_complex_formation, no gene assigned.
- PAS_chr2-1_0549_folding [endoplasmic reticulum membrane] => GPIMTer_no_10_fwd_complex [cytoplasm]. GPIMTer_no_10_fwd_complex_formation, no gene assigned.
- PAS_chr2-1_0549_folding [endoplasmic reticulum membrane] => H5MTer_no_10_fwd_complex [cytoplasm]. H5MTer_no_10_fwd_complex_formation, no gene assigned.
- PAS_chr2-1_0549_folding [endoplasmic reticulum membrane] => H6MTer_no_11_fwd_complex [cytoplasm]. H6MTer_no_11_fwd_complex_formation, no gene assigned.
- PAS_chr2-1_0549_folding [endoplasmic reticulum membrane] => H6MTer_no_11_rvs_complex [cytoplasm]. H6MTer_no_11_rvs_complex_formation, no gene assigned.
- PAS_chr2-1_0554_peptide [cytoplasm] => PAS_chr2-1_0554_peptide [nucleus]. Importing PAS_chr2-1_0554 into n, no gene assigned.
- PAS_chr2-1_0554_subunit [nucleus] => PAS_chr2-1_0554_subunit [cytoplasm]. export PAS_chr2-1_0554 subunit from n, no gene assigned.
- PAS_chr2-1_0554_subunit [nucleus] => PAS_chr2-1_0554_subunit [cytoplasm]. export PAS_chr2-1_0554 subunit from n, no gene assigned.
- H2O [cytoplasm] + PAS_chr2-1_0580_translocate_3 [cytoplasm] => PAS_chr2-1_0580 [endoplasmic reticulum] + PAS_chr2-1_0580_sp [endoplasmic reticulum]. PAS_chr2-1_0580 Signal peptidase, no gene assigned.
- PAS_chr2-1_0580_sp [endoplasmic reticulum] => PAS_chr2-1_0580_sp [cytoplasm]. PAS_chr2-1_0580_export sp to cytosol, no gene assigned.
- 8 Ubiquitin_for_Transfer [cytoplasm] + PAS_chr2-1_0580_M9_misf_G5 [endoplasmic reticulum] => 8 Ubiquitin [cytoplasm] + PAS_chr2-1_0580_M9_misf_G6 [cytoplasm]. PAS_chr2-1_0580_M9_Survaliancecplx formation of misfoled protein_Yos9p_Hrd1p_Hrd3p, no gene assigned.
- PAS_chr2-1_0580_M9_misf_G6 [cytoplasm] => 4 N-Acetyl-D-glucosamine 1-phosphate [cytoplasm] + 14 D-Mannose [endoplasmic reticulum] + PAS_chr2-1_0580_misfolding [cytoplasm]. PAS chr2-1 0580 M9 ERAD sec Dsk2p Rad23p Png1p Uba1p complex, no gene assigned.
- PAS_chr2-1_0580_M8_COP_coated [endoplasmic reticulum] => PAS_chr2-1_0580_M8_COP_coated [cytoplasm]. PAS_chr2-1_0580_M8_COPII_common_ERGLA_Sec12p_Sar1p_Sec23p_Sec24p_Erv29p COPII formation, no gene assigned.
- H2O [cytoplasm] + GTP [cytoplasm] + PAS_chr2-1_0580_M8_COP_coated [cytoplasm] => H+ [cytoplasm] + Phosphate [cytoplasm] + GDP [cytoplasm] + PAS_chr2-1_0580_M8 [Golgi]. PAS_chr2-1_0580_M8_COPII_common_ERGLA_Ypt1p_Uso1p_Bet3p_Bet5p_Trs20p_Trs23p_Trs31p_Trs33p COPII fusion, no gene assigned.
- 2 H2O [cytoplasm] + 2 GTP [cytoplasm] + PAS_chr2-1_0580_M8_GNG_G4_mature [Golgi] => 2 H+ [cytoplasm] + 2 Phosphate [cytoplasm] + 2 GDP [cytoplasm] + PAS_chr2-1_0580_M8_GNG_G4_mature_COPI_G1 [cytoplasm]. PAS chr2-1 0580 M8 GNG G4 mature GLER COPI formation Arf1p Gea2p Rer1p Erd2p Cop1p Sec26p Sec27p Sec21p Ret2p Sec28p Ret3p, no gene assigned.
- PAS_chr2-1_0580_M8_GNG_G4_mature_COPI_G1 [cytoplasm] => PAS_chr2-1_0580_mature [endoplasmic reticulum]. PAS chr2-1 0580 M8 GNG G4 mature GLER COPI uncoating and fission Rer1p Ret2p Cop1p Sec27p Sec21p Bet1p, no gene assigned.
- PAS_chr2-1_0649_peptide [cytoplasm] => PAS_chr2-1_0649_peptide [vacuolar membrane]. Importing PAS_chr2-1_0649 into vm, no gene assigned.
- PAS_chr2-1_0649_subunit [vacuolar membrane] => PAS_chr2-1_0649_subunit [cytoplasm]. export PAS_chr2-1_0649 subunit from vm, no gene assigned.
- PAS_chr2-1_0649_subunit [vacuolar membrane] => PAS_chr2-1_0649_subunit [cytoplasm]. export PAS_chr2-1_0649 subunit from vm, no gene assigned.
- 14 H2O [cytoplasm] + 14 ATP [cytoplasm] + PAS_chr2-1_0659_translocate_3 [cytoplasm] => 14 H+ [cytoplasm] + 14 Phosphate [cytoplasm] + 14 ADP [cytoplasm] + PAS_chr2-1_0659 [endoplasmic reticulum]. PAS_chr2-1_0659_Post_translation_PSTA_sec_BIP_NEFS_complex, no gene assigned.
- H2O [cytoplasm] + PAS_chr2-1_0659_translocate_3 [cytoplasm] => PAS_chr2-1_0659 [endoplasmic reticulum] + PAS_chr2-1_0659_sp [endoplasmic reticulum]. PAS_chr2-1_0659_Signal peptidase, no gene assigned.
- PAS_chr2-1_0659_sp [endoplasmic reticulum] => PAS_chr2-1_0659_sp [cytoplasm]. PAS_chr2-1_0659_export sp to cytosol, no gene assigned.
- 8 Ubiquitin_for_Transfer [cytoplasm] + PAS_chr2-1_0659_M9_misf_G5 [endoplasmic reticulum] => 8 Ubiquitin [cytoplasm] + PAS_chr2-1_0659_M9_misf_G6 [cytoplasm]. PAS chr2-1 0659 M9 ERADM sec Sbh1p Sss1p Ssh1p Cdc48p Ubx2p Ufd1p Npl4p complex, no gene assigned.
- PAS_chr2-1_0659_M9_misf_G6 [cytoplasm] => 2 N-Acetyl-D-glucosamine 1-phosphate [cytoplasm] + 7 D-Mannose [endoplasmic reticulum] + PAS_chr2-1_0659_misfolding [cytoplasm]. PAS chr2-1 0659 M9 ERAD sec Dsk2p Rad23p Png1p Uba1p complex, no gene assigned.
- PAS_chr2-1_0659_M8_COP_coated [endoplasmic reticulum] => PAS_chr2-1_0659_M8_COP_coated [cytoplasm]. PAS_chr2-1_0659_M8_COPII_common_ERGLA_Sec12p_Sar1p_Sec23p_Sec24p_Erv29p COPII formation, no gene assigned.
- H2O [cytoplasm] + GTP [cytoplasm] + PAS_chr2-1_0659_M8_COP_coated [cytoplasm] => H+ [cytoplasm] + Phosphate [cytoplasm] + GDP [cytoplasm] + PAS_chr2-1_0659_M8 [Golgi]. PAS_chr2-1_0659_M8_COPII_common_ERGLA_Ypt1p_Uso1p_bug1p_Bet3p_Bet5p_Trs20p_Trs23p_Trs31p_Trs33p COPII fusion, no gene assigned.
- 2 H2O [cytoplasm] + 2 GTP [cytoplasm] + PAS_chr2-1_0659_M8_GNG_G4_mature [Golgi] => 2 H+ [cytoplasm] + 2 Phosphate [cytoplasm] + 2 GDP [cytoplasm] + PAS_chr2-1_0659_M8_GNG_G4_mature_COPI_G1 [cytoplasm]. PAS chr2-1 0659 M8 GNG G4 mature GLER COPI formation Arf1p Gea2p Rer1p Erd2p Cop1p Sec26p Sec27p Sec21p Ret2p Sec28p Ret3p, no gene assigned.
- PAS_chr2-1_0659_M8_GNG_G4_mature_COPI_G1 [cytoplasm] => PAS_chr2-1_0659_mature [endoplasmic reticulum]. PAS chr2-1 0659 M8 GNG G4 mature GLER COPI uncoating and fission Rer1p Ret2p Cop1p Sec27p Sec21p Bet1p, no gene assigned.
- PAS_chr2-1_0659_mature [endoplasmic reticulum] => PAS_chr2-1_0659_folding [endoplasmic reticulum membrane]. PAS_chr2-1_0659_M8_GNG_G4_mature_GLER3_final demand, no gene assigned.
- PAS_chr2-1_0659_folding [endoplasmic reticulum membrane] => GLYt2r_no_5_fwd_complex [cytoplasm]. GLYt2r_no_5_fwd_complex_formation, no gene assigned.
- PAS_chr2-1_0659_folding [endoplasmic reticulum membrane] => GLYt2r_no_5_rvs_complex [cytoplasm]. GLYt2r_no_5_rvs_complex_formation, no gene assigned.
- PAS_chr2-1_0659_folding [endoplasmic reticulum membrane] => PROt2r_no_3_fwd_complex [cytoplasm]. PROt2r_no_3_fwd_complex_formation, no gene assigned.
- PAS_chr2-1_0659_folding [endoplasmic reticulum membrane] => PROt2r_no_3_rvs_complex [cytoplasm]. PROt2r_no_3_rvs_complex_formation, no gene assigned.
- 47 H2O [cytoplasm] + 47 ATP [cytoplasm] + PAS_chr2-1_0661_translocate_3 [cytoplasm] => 47 H+ [cytoplasm] + 47 Phosphate [cytoplasm] + 47 ADP [cytoplasm] + PAS_chr2-1_0661 [endoplasmic reticulum]. PAS_chr2-1_0661_Post_translation_PSTA_sec_BIP_NEFS_complex, no gene assigned.
- H2O [cytoplasm] + PAS_chr2-1_0661_translocate_3 [cytoplasm] => PAS_chr2-1_0661 [endoplasmic reticulum] + PAS_chr2-1_0661_sp [endoplasmic reticulum]. PAS_chr2-1_0661_Signal peptidase, no gene assigned.
- PAS_chr2-1_0661_sp [endoplasmic reticulum] => PAS_chr2-1_0661_sp [cytoplasm]. PAS_chr2-1_0661_export sp to cytosol, no gene assigned.
- 8 Ubiquitin_for_Transfer [cytoplasm] + PAS_chr2-1_0661_misf_G5 [endoplasmic reticulum] => 8 Ubiquitin [cytoplasm] + PAS_chr2-1_0661_misf_G6 [cytoplasm]. PAS_chr2-1_0661_ERADM_sec_Sbh1p_Sss1p_Ssh1p_Cdc48p_Ubx2p_Ufd1p_Npl4p_complex, no gene assigned.
- PAS_chr2-1_0661_COP_coated [endoplasmic reticulum] => PAS_chr2-1_0661_COP_coated [cytoplasm]. PAS_chr2-1_0661_COPII_common_ERGLA_Sec12p_Sar1p_Sec23p_Sec24p_Erv29p COPII formation, no gene assigned.
- H2O [cytoplasm] + GTP [cytoplasm] + PAS_chr2-1_0661_COP_coated [cytoplasm] => H+ [cytoplasm] + Phosphate [cytoplasm] + GDP [cytoplasm] + PAS_chr2-1_0661 [Golgi]. PAS_chr2-1_0661_COPII_common_ERGLA_Ypt1p_Uso1p_bug1p_Bet3p_Bet5p_Trs20p_Trs23p_Trs31p_Trs33p COPII fusion, no gene assigned.
- 2 H2O [cytoplasm] + 2 GTP [cytoplasm] + PAS_chr2-1_0661_mature [Golgi] => 2 H+ [cytoplasm] + 2 Phosphate [cytoplasm] + 2 GDP [cytoplasm] + PAS_chr2-1_0661_mature_COPI_G1 [cytoplasm]. PAS chr2-1 0661 mature GLER COPI formation Arf1p Gea2p Rer1p Erd2p Cop1p Sec26p Sec27p Sec21p Ret2p Sec28p Ret3p, no gene assigned.
- PAS_chr2-1_0661_mature_COPI_G1 [cytoplasm] => PAS_chr2-1_0661_mature [endoplasmic reticulum]. PAS chr2-1 0661 mature GLER COPI uncoating and fission Rer1p Ret2p Cop1p Sec27p Sec21p Bet1p, no gene assigned.
- PAS_chr2-1_0661_mature [endoplasmic reticulum] => PAS_chr2-1_0661_folding [endoplasmic reticulum membrane]. PAS_chr2-1_0661_mature_GLER3_final demand, no gene assigned.
- PAS_chr3_0602_folding [endoplasmic reticulum membrane] + PAS_chr2-1_0661_folding [endoplasmic reticulum membrane] => 13GS_no_4_fwd_complex [cytoplasm]. 13GS_no_4_fwd_complex_formation, no gene assigned.
- PAS_chr2-1_0668_peptide [cytoplasm] => PAS_chr2-1_0668_peptide [vacuolar membrane]. Importing PAS_chr2-1_0668 into vm, no gene assigned.
- PAS_chr2-1_0668_subunit [vacuolar membrane] => PAS_chr2-1_0668_subunit [cytoplasm]. export PAS_chr2-1_0668 subunit from vm, no gene assigned.
- PAS_chr2-1_0668_subunit [vacuolar membrane] => PAS_chr2-1_0668_subunit [cytoplasm]. export PAS_chr2-1_0668 subunit from vm, no gene assigned.
- PAS_chr2-1_0673_peptide [cytoplasm] => PAS_chr2-1_0673_peptide [mitochondrion]. Importing PAS_chr2-1_0673 into m, no gene assigned.
- PAS_chr2-1_0673_subunit [mitochondrion] => PAS_chr2-1_0673_subunit [cytoplasm]. export PAS_chr2-1_0673 subunit from m, no gene assigned.
- PAS_chr2-1_0673_subunit [mitochondrion] => PAS_chr2-1_0673_subunit [cytoplasm]. export PAS_chr2-1_0673 subunit from m, no gene assigned.
- 4 H2O [cytoplasm] + 4 ATP [cytoplasm] + PAS_chr2-1_0687_translocate_3 [cytoplasm] => 4 H+ [cytoplasm] + 4 Phosphate [cytoplasm] + 4 ADP [cytoplasm] + PAS_chr2-1_0687 [endoplasmic reticulum]. PAS_chr2-1_0687_Post_translation_PSTA_sec_BIP_NEFS_complex, no gene assigned.
- H2O [cytoplasm] + PAS_chr2-1_0687_translocate_3 [cytoplasm] => PAS_chr2-1_0687 [endoplasmic reticulum] + PAS_chr2-1_0687_sp [endoplasmic reticulum]. PAS_chr2-1_0687_Signal peptidase, no gene assigned.
- PAS_chr2-1_0687_sp [endoplasmic reticulum] => PAS_chr2-1_0687_sp [cytoplasm]. PAS_chr2-1_0687_export sp to cytosol, no gene assigned.
- 8 Ubiquitin_for_Transfer [cytoplasm] + PAS_chr2-1_0687_M9_misf_G5 [endoplasmic reticulum] => 8 Ubiquitin [cytoplasm] + PAS_chr2-1_0687_M9_misf_G6 [cytoplasm]. PAS_chr2-1_0687_M9_Survaliancecplx formation of misfoled protein_Yos9p_Hrd1p_Hrd3p, no gene assigned.
- PAS_chr2-1_0687_M9_misf_G6 [cytoplasm] => 2 N-Acetyl-D-glucosamine 1-phosphate [cytoplasm] + 7 D-Mannose [endoplasmic reticulum] + PAS_chr2-1_0687_misfolding [cytoplasm]. PAS chr2-1 0687 M9 ERAD sec Dsk2p Rad23p Png1p Uba1p complex, no gene assigned.
- PAS_chr2-1_0687_M8_COP_coated [endoplasmic reticulum] => PAS_chr2-1_0687_M8_COP_coated [cytoplasm]. PAS_chr2-1_0687_M8_COPII_common_ERGLA_Sec12p_Sar1p_Sec23p_Sec24p_Erv29p COPII formation, no gene assigned.
- H2O [cytoplasm] + GTP [cytoplasm] + PAS_chr2-1_0687_M8_COP_coated [cytoplasm] => H+ [cytoplasm] + Phosphate [cytoplasm] + GDP [cytoplasm] + PAS_chr2-1_0687_M8 [Golgi]. PAS_chr2-1_0687_M8_COPII_common_ERGLA_Ypt1p_Uso1p_bug1p_Bet3p_Bet5p_Trs20p_Trs23p_Trs31p_Trs33p COPII fusion, no gene assigned.
- H2O [cytoplasm] + GTP [cytoplasm] + PAS_chr2-1_0687_M8_GNG_G4_mature [Golgi] => H+ [cytoplasm] + Phosphate [cytoplasm] + GDP [cytoplasm] + PAS_chr2-1_0687_folding [cell envelope]. PAS chr2-1 0687 M8 GNG G4 mature LDSV Arf1p Sec3p Sec5p Sec6p Sec8p Sec10p Sec15p Exo70p Exo84p Sec4p Chc1p Clc1p, no gene assigned.
- 8 H2O [cytoplasm] + 8 ATP [cytoplasm] + PAS_chr2-1_0692_translocate_3 [cytoplasm] => 8 H+ [cytoplasm] + 8 Phosphate [cytoplasm] + 8 ADP [cytoplasm] + PAS_chr2-1_0692 [endoplasmic reticulum]. PAS_chr2-1_0692_Post_translation_PSTA_sec_BIP_NEFS_complex, no gene assigned.
- H2O [cytoplasm] + PAS_chr2-1_0692_translocate_3 [cytoplasm] => PAS_chr2-1_0692 [endoplasmic reticulum] + PAS_chr2-1_0692_sp [endoplasmic reticulum]. PAS_chr2-1_0692_Signal peptidase, no gene assigned.
- PAS_chr2-1_0692_sp [endoplasmic reticulum] => PAS_chr2-1_0692_sp [cytoplasm]. PAS_chr2-1_0692_export sp to cytosol, no gene assigned.
- 8 Ubiquitin_for_Transfer [cytoplasm] + PAS_chr2-1_0692_M9_misf_G5 [endoplasmic reticulum] => 8 Ubiquitin [cytoplasm] + PAS_chr2-1_0692_M9_misf_G6 [cytoplasm]. PAS chr2-1 0692 M9 ERADM sec Sbh1p Sss1p Ssh1p Cdc48p Ubx2p Ufd1p Npl4p complex, no gene assigned.
- PAS_chr2-1_0692_M9_misf_G6 [cytoplasm] => 2 N-Acetyl-D-glucosamine 1-phosphate [cytoplasm] + 7 D-Mannose [endoplasmic reticulum] + PAS_chr2-1_0692_misfolding [cytoplasm]. PAS chr2-1 0692 M9 ERAD sec Dsk2p Rad23p Png1p Uba1p complex, no gene assigned.
- PAS_chr2-1_0692_M8_COP_coated [endoplasmic reticulum] => PAS_chr2-1_0692_M8_COP_coated [cytoplasm]. PAS_chr2-1_0692_M8_COPII_common_ERGLA_Sec12p_Sar1p_Sec23p_Sec24p_Erv29p COPII formation, no gene assigned.
- H2O [cytoplasm] + GTP [cytoplasm] + PAS_chr2-1_0692_M8_COP_coated [cytoplasm] => H+ [cytoplasm] + Phosphate [cytoplasm] + GDP [cytoplasm] + PAS_chr2-1_0692_M8 [Golgi]. PAS_chr2-1_0692_M8_COPII_common_ERGLA_Ypt1p_Uso1p_bug1p_Bet3p_Bet5p_Trs20p_Trs23p_Trs31p_Trs33p COPII fusion, no gene assigned.
- 2 H2O [cytoplasm] + 2 GTP [cytoplasm] + PAS_chr2-1_0692_M8_GNG_G4_mature [Golgi] => 2 H+ [cytoplasm] + 2 Phosphate [cytoplasm] + 2 GDP [cytoplasm] + PAS_chr2-1_0692_M8_GNG_G4_mature_COPI_G1 [cytoplasm]. PAS chr2-1 0692 M8 GNG G4 mature GLER COPI formation Arf1p Gea2p Rer1p Erd2p Cop1p Sec26p Sec27p Sec21p Ret2p Sec28p Ret3p, no gene assigned.
- PAS_chr2-1_0692_M8_GNG_G4_mature_COPI_G1 [cytoplasm] => PAS_chr2-1_0692_mature [endoplasmic reticulum]. PAS chr2-1 0692 M8 GNG G4 mature GLER COPI uncoating and fission Rer1p Ret2p Cop1p Sec27p Sec21p Bet1p, no gene assigned.
- PAS_chr2-1_0692_mature [endoplasmic reticulum] => PAS_chr2-1_0692_folding [endoplasmic reticulum membrane]. PAS_chr2-1_0692_M8_GNG_G4_mature_GLER3_final demand, no gene assigned.
- PAS_chr2-1_0692_folding [endoplasmic reticulum membrane] => UDPGALt2g_no_1_fwd_complex [cytoplasm]. UDPGALt2g_no_1_fwd_complex_formation, no gene assigned.
- PAS_chr2-1_0694_peptide [cytoplasm] => PAS_chr2-1_0694_peptide [nucleus]. Importing PAS_chr2-1_0694 into n, no gene assigned.
- PAS_chr2-1_0694_subunit [nucleus] => PAS_chr2-1_0694_subunit [cytoplasm]. export PAS_chr2-1_0694 subunit from n, no gene assigned.
- PAS_chr2-1_0694_subunit [nucleus] => PAS_chr2-1_0694_subunit [cytoplasm]. export PAS_chr2-1_0694 subunit from n, no gene assigned.
- 6 H2O [cytoplasm] + 6 ATP [cytoplasm] + PAS_chr2-1_0695_translocate_3 [cytoplasm] => 6 H+ [cytoplasm] + 6 Phosphate [cytoplasm] + 6 ADP [cytoplasm] + PAS_chr2-1_0695 [endoplasmic reticulum]. PAS_chr2-1_0695_Post_translation_PSTA_sec_BIP_NEFS_complex, no gene assigned.
- H2O [cytoplasm] + PAS_chr2-1_0695_translocate_3 [cytoplasm] => PAS_chr2-1_0695 [endoplasmic reticulum] + PAS_chr2-1_0695_sp [endoplasmic reticulum]. PAS_chr2-1_0695_Signal peptidase, no gene assigned.
- PAS_chr2-1_0695_sp [endoplasmic reticulum] => PAS_chr2-1_0695_sp [cytoplasm]. PAS_chr2-1_0695_export sp to cytosol, no gene assigned.
- 8 Ubiquitin_for_Transfer [cytoplasm] + PAS_chr2-1_0695_M9_misf_G5 [endoplasmic reticulum] => 8 Ubiquitin [cytoplasm] + PAS_chr2-1_0695_M9_misf_G6 [cytoplasm]. PAS chr2-1 0695 M9 ERADM sec Sbh1p Sss1p Ssh1p Cdc48p Ubx2p Ufd1p Npl4p complex, no gene assigned.
- PAS_chr2-1_0695_M9_misf_G6 [cytoplasm] => 4 N-Acetyl-D-glucosamine 1-phosphate [cytoplasm] + 14 D-Mannose [endoplasmic reticulum] + PAS_chr2-1_0695_misfolding [cytoplasm]. PAS chr2-1 0695 M9 ERAD sec Dsk2p Rad23p Png1p Uba1p complex, no gene assigned.
- PAS_chr2-1_0695_M8_COP_coated [endoplasmic reticulum] => PAS_chr2-1_0695_M8_COP_coated [cytoplasm]. PAS_chr2-1_0695_M8_COPII_common_ERGLA_Sec12p_Sar1p_Sec23p_Sec24p_Erv29p COPII formation, no gene assigned.
- H2O [cytoplasm] + GTP [cytoplasm] + PAS_chr2-1_0695_M8_COP_coated [cytoplasm] => H+ [cytoplasm] + Phosphate [cytoplasm] + GDP [cytoplasm] + PAS_chr2-1_0695_M8 [Golgi]. PAS_chr2-1_0695_M8_COPII_common_ERGLA_Ypt1p_Uso1p_bug1p_Bet3p_Bet5p_Trs20p_Trs23p_Trs31p_Trs33p COPII fusion, no gene assigned.
- 2 H2O [cytoplasm] + 2 GTP [cytoplasm] + PAS_chr2-1_0695_M8_GNG_G4_mature [Golgi] => 2 H+ [cytoplasm] + 2 Phosphate [cytoplasm] + 2 GDP [cytoplasm] + PAS_chr2-1_0695_M8_GNG_G4_mature_COPI_G1 [cytoplasm]. PAS chr2-1 0695 M8 GNG G4 mature GLER COPI formation Arf1p Gea2p Rer1p Erd2p Cop1p Sec26p Sec27p Sec21p Ret2p Sec28p Ret3p, no gene assigned.
- PAS_chr2-1_0695_M8_GNG_G4_mature_COPI_G1 [cytoplasm] => PAS_chr2-1_0695_mature [endoplasmic reticulum]. PAS chr2-1 0695 M8 GNG G4 mature GLER COPI uncoating and fission Rer1p Ret2p Cop1p Sec27p Sec21p Bet1p, no gene assigned.
- PAS_chr2-1_0695_mature [endoplasmic reticulum] => PAS_chr2-1_0695_folding [endoplasmic reticulum membrane]. PAS_chr2-1_0695_M8_GNG_G4_mature_GLER3_final demand, no gene assigned.
- PAS_chr2-1_0695_folding [endoplasmic reticulum membrane] => PINOS_PP_no_1_fwd_complex [cytoplasm]. PINOS_PP_no_1_fwd_complex_formation, no gene assigned.
- PAS_chr2-1_0697_peptide [cytoplasm] => PAS_chr2-1_0697_peptide [nucleus]. Importing PAS_chr2-1_0697 into n, no gene assigned.
- PAS_chr2-1_0697_subunit [nucleus] => PAS_chr2-1_0697_subunit [cytoplasm]. export PAS_chr2-1_0697 subunit from n, no gene assigned.
- PAS_chr2-1_0697_subunit [nucleus] => PAS_chr2-1_0697_subunit [cytoplasm]. export PAS_chr2-1_0697 subunit from n, no gene assigned.
- PAS_chr2-1_0698_peptide [cytoplasm] => PAS_chr2-1_0698_peptide [mitochondrion]. Importing PAS_chr2-1_0698 into m, no gene assigned.
- PAS_chr2-1_0698_subunit [mitochondrion] => PAS_chr2-1_0698_subunit [cytoplasm]. export PAS_chr2-1_0698 subunit from m, no gene assigned.
- PAS_chr2-1_0698_subunit [mitochondrion] => PAS_chr2-1_0698_subunit [cytoplasm]. export PAS_chr2-1_0698 subunit from m, no gene assigned.
- PAS_chr2-1_0716_peptide [cytoplasm] => PAS_chr2-1_0716_peptide [mitochondrion]. Importing PAS_chr2-1_0716 into m, no gene assigned.
- PAS_chr2-1_0716_subunit [mitochondrion] => PAS_chr2-1_0716_subunit [cytoplasm]. export PAS_chr2-1_0716 subunit from m, no gene assigned.
- PAS_chr2-1_0716_subunit [mitochondrion] => PAS_chr2-1_0716_subunit [cytoplasm]. export PAS_chr2-1_0716 subunit from m, no gene assigned.
- 12 H2O [cytoplasm] + 12 ATP [cytoplasm] + PAS_chr2-1_0727_translocate_3 [cytoplasm] => 12 H+ [cytoplasm] + 12 Phosphate [cytoplasm] + 12 ADP [cytoplasm] + PAS_chr2-1_0727 [endoplasmic reticulum]. PAS_chr2-1_0727_Post_translation_PSTA_sec_BIP_NEFS_complex, no gene assigned.
- H2O [cytoplasm] + PAS_chr2-1_0727_translocate_3 [cytoplasm] => PAS_chr2-1_0727 [endoplasmic reticulum] + PAS_chr2-1_0727_sp [endoplasmic reticulum]. PAS_chr2-1_0727_Signal peptidase, no gene assigned.
- PAS_chr2-1_0727_sp [endoplasmic reticulum] => PAS_chr2-1_0727_sp [cytoplasm]. PAS_chr2-1_0727_export sp to cytosol, no gene assigned.
- 8 Ubiquitin_for_Transfer [cytoplasm] + PAS_chr2-1_0727_M9_misf_G5 [endoplasmic reticulum] => 8 Ubiquitin [cytoplasm] + PAS_chr2-1_0727_M9_misf_G6 [cytoplasm]. PAS chr2-1 0727 M9 ERADM sec Sbh1p Sss1p Ssh1p Cdc48p Ubx2p Ufd1p Npl4p complex, no gene assigned.
- PAS_chr2-1_0727_M9_misf_G6 [cytoplasm] => 6 N-Acetyl-D-glucosamine 1-phosphate [cytoplasm] + 21 D-Mannose [endoplasmic reticulum] + PAS_chr2-1_0727_misfolding [cytoplasm]. PAS chr2-1 0727 M9 ERAD sec Dsk2p Rad23p Png1p Uba1p complex, no gene assigned.
- PAS_chr2-1_0727_M8_COP_coated [endoplasmic reticulum] => PAS_chr2-1_0727_M8_COP_coated [cytoplasm]. PAS_chr2-1_0727_M8_COPII_common_ERGLA_Sec12p_Sar1p_Sec23p_Sec24p_Erv29p COPII formation, no gene assigned.
- H2O [cytoplasm] + GTP [cytoplasm] + PAS_chr2-1_0727_M8_COP_coated [cytoplasm] => H+ [cytoplasm] + Phosphate [cytoplasm] + GDP [cytoplasm] + PAS_chr2-1_0727_M8 [Golgi]. PAS_chr2-1_0727_M8_COPII_common_ERGLA_Ypt1p_Uso1p_bug1p_Bet3p_Bet5p_Trs20p_Trs23p_Trs31p_Trs33p COPII fusion, no gene assigned.
- 2 H2O [cytoplasm] + 2 GTP [cytoplasm] + PAS_chr2-1_0727_M8_GNG_G4_mature [Golgi] => 2 H+ [cytoplasm] + 2 Phosphate [cytoplasm] + 2 GDP [cytoplasm] + PAS_chr2-1_0727_M8_GNG_G4_mature_COPI_G1 [cytoplasm]. PAS chr2-1 0727 M8 GNG G4 mature GLER COPI formation Arf1p Gea2p Rer1p Erd2p Cop1p Sec26p Sec27p Sec21p Ret2p Sec28p Ret3p, no gene assigned.
- PAS_chr2-1_0727_M8_GNG_G4_mature_COPI_G1 [cytoplasm] => PAS_chr2-1_0727_mature [endoplasmic reticulum]. PAS chr2-1 0727 M8 GNG G4 mature GLER COPI uncoating and fission Rer1p Ret2p Cop1p Sec27p Sec21p Bet1p, no gene assigned.
- PAS_chr2-1_0727_mature [endoplasmic reticulum] => PAS_chr2-1_0727_folding [endoplasmic reticulum membrane]. PAS_chr2-1_0727_M8_GNG_G4_mature_GLER3_final demand, no gene assigned.
- PAS_chr2-1_0727_folding [endoplasmic reticulum membrane] => GLCNACPT_no_1_fwd_complex [cytoplasm]. GLCNACPT_no_1_fwd_complex_formation, no gene assigned.
- 26 H2O [cytoplasm] + 26 ATP [cytoplasm] + PAS_chr2-1_0739_translocate_3 [cytoplasm] => 26 H+ [cytoplasm] + 26 Phosphate [cytoplasm] + 26 ADP [cytoplasm] + PAS_chr2-1_0739 [endoplasmic reticulum]. PAS_chr2-1_0739_Post_translation_PSTA_sec_BIP_NEFS_complex, no gene assigned.
- H2O [cytoplasm] + PAS_chr2-1_0739_translocate_3 [cytoplasm] => PAS_chr2-1_0739 [endoplasmic reticulum] + PAS_chr2-1_0739_sp [endoplasmic reticulum]. PAS_chr2-1_0739_Signal peptidase, no gene assigned.
- PAS_chr2-1_0739_sp [endoplasmic reticulum] => PAS_chr2-1_0739_sp [cytoplasm]. PAS_chr2-1_0739_export sp to cytosol, no gene assigned.
- 8 Ubiquitin_for_Transfer [cytoplasm] + PAS_chr2-1_0739_M9_misf_G5 [endoplasmic reticulum] => 8 Ubiquitin [cytoplasm] + PAS_chr2-1_0739_M9_misf_G6 [cytoplasm]. PAS_chr2-1_0739_M9_Survaliancecplx formation of misfoled protein_Yos9p_Hrd1p_Hrd3p, no gene assigned.
- PAS_chr2-1_0739_M9_misf_G6 [cytoplasm] => 8 N-Acetyl-D-glucosamine 1-phosphate [cytoplasm] + 28 D-Mannose [endoplasmic reticulum] + PAS_chr2-1_0739_misfolding [cytoplasm]. PAS chr2-1 0739 M9 ERAD sec Dsk2p Rad23p Png1p Uba1p complex, no gene assigned.
- PAS_chr2-1_0739_M8_COP_coated [endoplasmic reticulum] => PAS_chr2-1_0739_M8_COP_coated [cytoplasm]. PAS_chr2-1_0739_M8_COPII_common_ERGLA_Sec12p_Sar1p_Sec23p_Sec24p_Erv29p COPII formation, no gene assigned.
- H2O [cytoplasm] + GTP [cytoplasm] + PAS_chr2-1_0739_M8_COP_coated [cytoplasm] => H+ [cytoplasm] + Phosphate [cytoplasm] + GDP [cytoplasm] + PAS_chr2-1_0739_M8 [Golgi]. PAS_chr2-1_0739_M8_COPII_common_ERGLA_Ypt1p_Uso1p_Bet3p_Bet5p_Trs20p_Trs23p_Trs31p_Trs33p COPII fusion, no gene assigned.
- PAS_chr2-1_0739_M8_GNG_G4_mature [Golgi] => PAS_chr2-1_0739_folding [cytoplasm]. PAS chr2-1 0739 M8 GNG G4 mature transportFromGolgiToOthercompartment, no gene assigned.
- 2 H2O [cytoplasm] + 2 ATP [cytoplasm] + PAS_chr2-1_0751_translocate_3 [cytoplasm] => 2 H+ [cytoplasm] + 2 Phosphate [cytoplasm] + 2 ADP [cytoplasm] + PAS_chr2-1_0751 [endoplasmic reticulum]. PAS_chr2-1_0751_Post_translation_PSTA_sec_BIP_NEFS_complex, no gene assigned.
- H2O [cytoplasm] + PAS_chr2-1_0751_translocate_3 [cytoplasm] => PAS_chr2-1_0751 [endoplasmic reticulum] + PAS_chr2-1_0751_sp [endoplasmic reticulum]. PAS_chr2-1_0751_Signal peptidase, no gene assigned.
- PAS_chr2-1_0751_sp [endoplasmic reticulum] => PAS_chr2-1_0751_sp [cytoplasm]. PAS_chr2-1_0751_export sp to cytosol, no gene assigned.
- 8 Ubiquitin_for_Transfer [cytoplasm] + PAS_chr2-1_0751_M9_misf_G5 [endoplasmic reticulum] => 8 Ubiquitin [cytoplasm] + PAS_chr2-1_0751_M9_misf_G6 [cytoplasm]. PAS_chr2-1_0751_M9_Survaliancecplx formation of misfoled protein_Yos9p_Hrd1p_Hrd3p, no gene assigned.
- PAS_chr2-1_0751_M9_misf_G6 [cytoplasm] => 2 N-Acetyl-D-glucosamine 1-phosphate [cytoplasm] + 7 D-Mannose [endoplasmic reticulum] + PAS_chr2-1_0751_misfolding [cytoplasm]. PAS chr2-1 0751 M9 ERAD sec Dsk2p Rad23p Png1p Uba1p complex, no gene assigned.
- PAS_chr2-1_0751_M8_COP_coated [endoplasmic reticulum] => PAS_chr2-1_0751_M8_COP_coated [cytoplasm]. PAS_chr2-1_0751_M8_COPII_common_ERGLA_Sec12p_Sar1p_Sec23p_Sec24p_Erv29p COPII formation, no gene assigned.
- H2O [cytoplasm] + GTP [cytoplasm] + PAS_chr2-1_0751_M8_COP_coated [cytoplasm] => H+ [cytoplasm] + Phosphate [cytoplasm] + GDP [cytoplasm] + PAS_chr2-1_0751_M8 [Golgi]. PAS_chr2-1_0751_M8_COPII_common_ERGLA_Ypt1p_Uso1p_bug1p_Bet3p_Bet5p_Trs20p_Trs23p_Trs31p_Trs33p COPII fusion, no gene assigned.
- PAS_chr2-1_0751_M8_GNG_G4_mature [Golgi] => PAS_chr2-1_0751_folding [mitochondrion]. PAS chr2-1 0751 M8 GNG G4 mature transportFromGolgiToOthercompartment, no gene assigned.